Lactobacillus crispatus strain UMNLC15 (Tjmoutinho/Lactobacillus): Lysine biosynthesis
Organism: Lactobacillus crispatus
7 reactions and 4 genes.
The model file names no subsystems; reactions are grouped by the subsystem or pathway that their identifiers have in BiGG, VMH, KEGG or MetaCyc, so a group may be only a fragment of its pathway.

1. N6-Acetyl-LL-2,6-diaminoheptanedioate amidohydrolase (rxn01972_c), EC 3.5.1.47
   H2O + N-acetyl-LL-2,6-diaminopimelate ⇌ Acetate + LL-2,6-Diaminopimelate  (cytosol)
   Genes: 47770__SBML_DOTPSBML_DOT__peg_._1617

2. LL-2,6-Diaminoheptanedioate 2-epimerase (rxn01974_c), EC 5.1.1.7
   LL-2,6-Diaminopimelate ⇌ meso-2,6-Diaminopimelate  (cytosol)
   Genes: 47770__SBML_DOTPSBML_DOT__peg_._1621

3. meso-2,6-diaminoheptanedioate carboxy-lyase (L-lysine-forming) (rxn00313_c), EC 4.1.1.20
   H+ + meso-2,6-Diaminopimelate → CO2 + L-Lysine  (cytosol)
   Genes: 47770__SBML_DOTPSBML_DOT__peg_._1619

4. UDP-N-acetylmuramoyl-L-alanyl-D-glutamate:(L)-meso-2,6-diaminoheptanedioate gamma-ligase (ADP-forming) (rxn02011_c), EC 6.3.2.13
   ATP + meso-2,6-Diaminopimelate + UDP-N-acetylmuramoyl-L-alanyl-D-glutamate → ADP + Phosphate + H+ + UDP-N-acetylmuramoyl-L-alanyl-D-gamma-glutamyl-meso-2-6-diaminopimelate  (cytosol)

5. UDP-N-acetylmuramoyl-L-alanyl-D-glutamyl-meso-2,6-diaminoheptanedioate:D-alanyl-D-alanine ligase(ADP-forming) (rxn03164_c), EC 6.3.2.10, 6.3.2.15
   ATP + Ala-Ala + UDP-N-acetylmuramoyl-L-alanyl-D-gamma-glutamyl-meso-2-6-diaminopimelate → ADP + Phosphate + H+ + UDP-N-acetylmuramoyl-L-alanyl-D-glutamyl-6-carboxy-L-lysyl-D-alanyl- D-alanine  (cytosol)

6. rxn03012 (rxn03012_c), EC 3.5.99.-
   L-2-Amino-6-oxopimelate → H2O + H+ + tetrahydrodipicolinate  (cytosol)

7. Acetyl-CoA:L-2,3,4,5-tetrahydrodipicolinate N2-acetyltransferase (rxn03030_c), EC 2.3.1.89
   H2O + Acetyl-CoA + tetrahydrodipicolinate ⇌ CoA + L-2-Acetamido-6-oxopimelate  (cytosol)
   Genes: 47770__SBML_DOTPSBML_DOT__peg_._1618

Genes: 47770__SBML_DOTPSBML_DOT__peg_._1618, 47770__SBML_DOTPSBML_DOT__peg_._1621, 47770__SBML_DOTPSBML_DOT__peg_._1617, 47770__SBML_DOTPSBML_DOT__peg_._1619